Transport, Outer Membrane Porin in Exiguobacterium aurantiacum DSM 6208
Subsystem of EMBL GEMs Exiguobacterium aurantiacum DSM 6208, a genome-scale metabolic model of Exiguobacterium aurantiacum DSM 6208. It holds 56 reactions and 2 genes.
The model file names no subsystems; reactions are grouped by the subsystem or pathway that their identifiers have in BiGG, VMH, KEGG or MetaCyc, so a group may be only a fragment of its pathway.

- N-Acetylmuramate [extracellular space] -> N-Acetylmuramate [periplasm]. N-acetylmuramate transport via diffusion (extracellular to periplasm), no gene assigned.
- Acetate [extracellular space] <-> Acetate [periplasm]. Acetate transport via diffusion (extracellular to periplasm), encoded by WP_034798769.1.
- L-Arabinose [extracellular space] <-> L-Arabinose [periplasm]. L-arabinose transport via diffusion (extracellular to periplasm), no gene assigned.
- Butyrate (n-C4:0) [extracellular space] <-> Butyrate (n-C4:0) [periplasm]. Butyrate transport via diffusion (extracellular to periplasm), encoded by WP_034798769.1.
- Calcium [extracellular space] <-> Calcium [periplasm]. Calcium (Ca+2) transport via diffusion (extracellular to periplasm) (EC 3.6.3.8), encoded by WP_034798769.1.
- Cadmium [extracellular space] <-> Cadmium [periplasm]. Cadmium (Cd+2) transport via diffusion (extracellular to periplasm), encoded by WP_034798769.1.
- Cellobiose [extracellular space] <-> Cellobiose [periplasm]. Cellobiose transport transport via diffusion extracellular to periplasm, encoded by WP_029335150.1.
- Cellobiose [periplasm] -> Cellobiose [cytosol]. Cellobiose transport via permease, no gene assigned.
- Chloride [extracellular space] <-> Chloride [periplasm]. Chloride (Cl-1) transport via diffusion (extracellular to periplasm), encoded by WP_034798769.1.
- CO2 [extracellular space] <-> CO2 [periplasm]. CO2 transport via diffusion (extracellular to periplasm), encoded by WP_034798769.1.
- Co2+ [extracellular space] <-> Co2+ [periplasm]. Cobalt (Co+2) transport via diffusion (extracellular to periplasm), encoded by WP_034798769.1.
- L-Carnitine [extracellular space] <-> L-Carnitine [periplasm]. L-carnitine transport via diffusion (extracellular to periplasm), no gene assigned.
- Cu2+ [extracellular space] <-> Cu2+ [periplasm]. Copper (Cu+2) transport via diffusion (extracellular to periplasm), encoded by WP_034798769.1.
- Cu+ [extracellular space] <-> Cu+ [periplasm]. Copper (Cu+1) transport via diffusion (extracellular to periplasm), encoded by WP_034798769.1.
- L-Cysteine [extracellular space] <-> L-Cysteine [periplasm]. L-cysteine transport via diffusion (extracellular to periplasm), no gene assigned.
- D Arabinose [extracellular space] <-> D Arabinose [periplasm]. D-arabinose transport via diffusion (extracellular to periplasm), encoded by WP_029335150.1.
- Ethanol [extracellular space] <-> Ethanol [periplasm]. Ethanol transport via diffusion (extracellular to periplasm), encoded by WP_034798769.1.
- Fe2+ [extracellular space] <-> Fe2+ [periplasm]. Iron (II) transport via diffusion (extracellular to periplasm), encoded by WP_034798769.1.
- Fe3+ [extracellular space] <-> Fe3+ [periplasm]. Iron (III) transport via diffusion (extracellular to periplasm), encoded by WP_034798769.1.
- Formate [extracellular space] <-> Formate [periplasm]. Formate transport via diffusion (extracellular to periplasm), encoded by WP_034798769.1.
- D-Glucose [extracellular space] <-> D-Glucose [periplasm]. Glucose transport via diffusion (extracellular to periplasm), no gene assigned.
- D-Glucuronate [extracellular space] <-> D-Glucuronate [periplasm]. D-glucuronat transport via diffusion (extracellular to periplasm), encoded by WP_034798769.1.
- Glycerol [extracellular space] <-> Glycerol [periplasm]. Glycerol transport via diffusion (extracellular to periplasm), encoded by WP_034798769.1.
- H2O [extracellular space] <-> H2O [periplasm]. H2O transport via diffusion (extracellular to periplasm), encoded by WP_034798769.1 (can also be spontaneous).
- H2 [extracellular space] <-> H2 [periplasm]. Hydrogen transport via diffusion (extracellular to periplasm), encoded by WP_034798769.1.
- H+ [extracellular space] <-> H+ [periplasm]. Proton transport via diffusion (extracellular to periplasm), encoded by WP_034798769.1.
- Hexanoate (n-C6:0) [extracellular space] <-> Hexanoate (n-C6:0) [periplasm]. Hexanoate transport via diffusion (extracellular to periplasm), no gene assigned.
- Hypoxanthine [extracellular space] <-> Hypoxanthine [periplasm]. Hypoxanthine transport via diffusion (extracellular to periplasm), encoded by WP_034798769.1.
- L-Isoleucine [extracellular space] <-> L-Isoleucine [periplasm]. L-isoleucine transport via diffusion (extracellular to periplasm), encoded by WP_034798769.1.
- Myo-Inositol [extracellular space] <-> Myo-Inositol [periplasm]. Inositol transport via diffusion (extracellular to periplasm), no gene assigned.
- Potassium [extracellular space] <-> Potassium [periplasm]. Potassium transport via diffusion (extracellular to periplasm), encoded by WP_034798769.1.
- L-alanine-L-glutamate [extracellular space] <-> L-alanine-L-glutamate [periplasm]. L-alanyl-L-glutamate transport via diffusion (extracellular to periplasm), no gene assigned.
- L-Leucine [extracellular space] <-> L-Leucine [periplasm]. L-leucine transport via diffusion (extracellular to periplasm), encoded by WP_034798769.1.
- Methanol [extracellular space] <-> Methanol [periplasm]. Methanol transport via diffusion (extracellular to periplasm), encoded by WP_034798769.1.
- Magnesium [extracellular space] <-> Magnesium [periplasm]. Magnesium (Mg+2) transport via diffusion (extracellular to periplasm), encoded by WP_034798769.1.
- Mn2+ [extracellular space] <-> Mn2+ [periplasm]. Manganese (Mn+2) transport via diffusion (extracellular to periplasm), encoded by WP_034798769.1.
- Molybdate [extracellular space] <-> Molybdate [periplasm]. Molybdate transport via diffusion (extracellular to periplasm), encoded by WP_034798769.1.
- Methanesulfonate [extracellular space] <-> Methanesulfonate [periplasm]. Methanesulfonate transport via diffusion (extracellular to periplasm), encoded by WP_034798769.1.
- Sodium [extracellular space] <-> Sodium [periplasm]. Sodium transport via diffusion (extracellular to periplasm), encoded by WP_034798769.1.
- Ammonium [extracellular space] <-> Ammonium [periplasm]. Ammonia transport via diffusion (extracellular to periplasm), encoded by WP_034798769.1 (can also be spontaneous).
- Nickel [extracellular space] <-> Nickel [periplasm]. Nickel transport via diffusion (extracellular to periplasm), encoded by WP_034798769.1.
- Nitrite [extracellular space] <-> Nitrite [periplasm]. Nitrite transport via diffusion (extracellular to periplasm), encoded by WP_034798769.1.
- Nitrate [extracellular space] <-> Nitrate [periplasm]. Nitrate transport via diffusion (extracellular to periplasm), encoded by WP_034798769.1.
- L-Phenylalanine [extracellular space] <-> L-Phenylalanine [periplasm]. L-phenylalanine transport via diffusion (extracellular to periplasm), no gene assigned.
- Phosphate [extracellular space] <-> Phosphate [periplasm]. Phosphate transport via diffusion (extracellular to periplasm), encoded by WP_034798769.1.
- Propionate (n-C3:0) [extracellular space] <-> Propionate (n-C3:0) [periplasm]. Propionate transport via diffusion, encoded by WP_034798769.1.
- Pyruvate [extracellular space] <-> Pyruvate [periplasm]. Pyruvate transport via diffusion (extracellular to periplasm), encoded by WP_034798769.1.
- D-Ribose [extracellular space] <-> D-Ribose [periplasm]. Ribose transport via diffusion (extracellular to periplasm), no gene assigned.
- L-Serine [extracellular space] <-> L-Serine [periplasm]. L-serine transport via diffusion (extracellular to periplasm), no gene assigned.
- Sulfate [extracellular space] <-> Sulfate [periplasm]. Sulfate transport via diffusion (extracellular to periplasm), encoded by WP_034798769.1.
- Spermidine [extracellular space] <-> Spermidine [periplasm]. Spermidine transport via diffusion (extracellular to periplasm), no gene assigned.
- Taurine [extracellular space] <-> Taurine [periplasm]. Taurine transport via diffusion (extracellular to periplasm), encoded by WP_034798769.1.
- L-Threonine [extracellular space] <-> L-Threonine [periplasm]. L-threonine transport via diffusion (extracellular to periplasm), no gene assigned.
- L-Tryptophan [extracellular space] <-> L-Tryptophan [periplasm]. L-tryptophan transport via diffusion (extracellular to periplasm), no gene assigned.
- L-Valine [extracellular space] <-> L-Valine [periplasm]. L-valine transport via diffusion (extracellular to periplasm), encoded by WP_034798769.1.
- Zinc [extracellular space] <-> Zinc [periplasm]. Zinc (Zn+2) transport via diffusion (extracellular to periplasm), encoded by WP_034798769.1.

Genes: WP_034798769.1, WP_029335150.1